Sulfur metabolism in Aeromonas hydrophila ML09 119
Subsystem of AGORA2 Aeromonas hydrophila ML09 119, a genome-scale metabolic model of Aeromonas hydrophila ML09 119, version 2.01. It holds 12 reactions and 20 genes.

1. Adenosine phosphosulfate reductase (Menaquinol) (APSRmq), EC 1.8.4.8
   Menaquinol 8 + Phosphoadenosine phosphosulfate -> 2 H+ + Menaquinone 8 + adenosine 3,5-bismonophosphate(4-) + Sulfite  (cytosol)
   Genes: 1288394.3.3645_12.peg

2. 3-Phosphoadenylylsulfate:triglucosyl-1-O-alkyl-2-O-acylglycerol 6-sulfotransferase (TGAAGST)
   alpha-D-Glucosyl-1,6-alpha-D-glucosyl-1,6-alpha-D-glucosyl-1,3-1-O- alkyl-2-O-acylglycerol + Phosphoadenosine phosphosulfate <-> 6-Sulfo-alpha-D-glucosyl-1,6-alpha-D-glucosyl-1,6-alpha-D-glucosyl- 1,3-1-O-alkyl-2-O-acylglycerol + H+ + adenosine 3,5-bismonophosphate(4-)  (cytosol)
   Genes: WP_043119682.1

3. sulfite reductase (NADPH2) (SULRi), EC 1.8.1.2
   5 H+ + 3 NADPH + Sulfite -> 3 H2O + Hydrogen sulfide + 3 NADP+  (cytosol)
   Genes: 1288394.3.3643_15.peg or 1288394.3.3644_14.peg

4. Thiosulfate thiol sulfurtransferase (TSULST)
   2 Reduced glutathione + thiosulfate(2-) <-> Oxidized glutathione + Hydrogen sulfide + Sulfite  (cytosol)
   Genes: WP_016352381.1 or AHML_RS05490
   MetaNetX MNXR84885

5. Thiosulfate Sulfurtransferase (THSFST), EC 2.8.1.1
   hydrogen cyanide + thiosulfate(2-) <-> H+ + Sulfite + thiocyanate  (cytosol)
   Genes: AHML_RS00590
   MetaNetX MNXR68599

6. thiol-containing-reductant:hydroperoxide oxidoreductase (H2O2OR)
   2 Aryl thiol + Hydroperoxide <-> H2O + alcohol + Oxidized thiol-containing reductant (R-S-S-R)  (cytosol)
   Genes: WP_043119446.1 or WP_011705621.1 or WP_016349585.1 or WP_016349934.1

7. 2-mercaptoethanesulfonate,acetoacetate:NADP+ oxidoreductase (MESAAOR)
   Acetoacetate + Coenzyme M + NADP+ <-> CO2 + NADPH + 2-(2-Oxopropylthio)ethanesulfonate  (cytosol)
   Genes: WP_016350456.1

8. S-Methyl-3-phospho-1-thio-D-glycerate phosphohydrolase (MPTGPH)
   H2O + S-Methyl-3-phospho-1-thio-D-glycerate <-> H+ + S-Methyl-1-thio-D-glycerate + phosphate  (cytosol)
   Genes: AHML_RS17065 or WP_016350656.1

9. Sulfoacetaldehyde acetyltransferase (SACALDACT), EC 2.3.3.15
   phosphate + Sulfoacetaldehyde -> Acetyl phosphate + H+ + Sulfite  (cytosol)
   Genes: AHML_RS11625

10. Sulfate adenyltransferase (SADT2), EC 2.7.7.4
   ATP + GTP + H2O + sulfate -> 5-adenylyl sulfate(2-) + GDP + phosphate + Diphosphate  (cytosol)
   Genes: AHML_RS18920 and (AHML_RS18925 or WP_016351912.1)
   MetaNetX MNXR69878

11. AMP,sulfite:thioredoxin-disulfide oxidoreductase(adenosine-5-phosphosulfate-forming) (PAAMOR), EC 1.8.4.10
   H2O + Phosphoadenosine phosphosulfate + Reduced thioredoxin -> AMP + 2 H+ + phosphate + Sulfite + Oxidized thioredoxin  (cytosol)
   Genes: AHML_RS17990 and unknown gene
   MetaNetX MNXR81713

12. Thioredoxin reductase (EC 1.8.1.9) (TRDRr)
   H+ + NADPH + Oxidized thioredoxin <-> NADP+ + Reduced thioredoxin  (cytosol)
   Genes: AHML_RS10105
   MetaNetX MNXR84310